A KEGG organism pathway
Organism: Pseudomonas brenneri (Prokaryotes > Bacteria > other Gammaproteobacteria > Pseudomonas) (part 2 of 2)
Projected from a reference pathway through KEGG orthologs, so not all of it need apply to this organism.

[Reaction sequence 15]
2. [Lipoyl-carrier protein E2]-N6-octanoyl-L-lysine => Enzyme N6-(dihydrolipoyl)lysine. [Lipoyl-carrier protein E2]-N6-octanoyl-L-lysine + [Fe-S] cluster scaffold protein carrying a [4Fe-4S]2+ cluster + 2 S-Adenosyl-L-methionine + 2 Reduced [2Fe-2S] ferredoxin + 8 H+ <=> Enzyme N6-(dihydrolipoyl)lysine + [Fe-S] cluster scaffold protein + 2 Hydrogen sulfide + 4 Fe2+ + 2 L-Methionine + 2 5'-Deoxyadenosine + 2 Oxidized [2Fe-2S] ferredoxin (R12423, EC 2.8.1.8). Catalysed by lipoyl synthase: lipA (QDY63_25880).
3. From the substrate of step 1: Octanoyl-[acp] => [Glycine cleavage system H]-N6-octanoyl-L-lysine. Octanoyl-[acp] + Glycine cleavage system H <=> [Glycine cleavage system H]-N6-octanoyl-L-lysine + Acyl-carrier protein (R12428, EC 2.3.1.181). Catalysed by lipoyl(octanoyl) transferase: lipB.
4. [Glycine cleavage system H]-N6-octanoyl-L-lysine => Dihydrolipoylprotein. [Glycine cleavage system H]-N6-octanoyl-L-lysine + [Fe-S] cluster scaffold protein carrying a [4Fe-4S]2+ cluster + 2 S-Adenosyl-L-methionine + 2 Reduced [2Fe-2S] ferredoxin + 8 H+ <=> Dihydrolipoylprotein + [Fe-S] cluster scaffold protein + 2 Hydrogen sulfide + 4 Fe2+ + 2 L-Methionine + 2 5'-Deoxyadenosine + 2 Oxidized [2Fe-2S] ferredoxin (R12424, EC 2.8.1.8). Catalysed by lipoyl synthase: lipA.

[Reaction sequence 16]
1. L-Glutamate => gamma-L-Glutamyl-L-cysteine. ATP + L-Glutamate + L-Cysteine <=> ADP + Orthophosphate + gamma-L-Glutamyl-L-cysteine (R00894, EC 6.3.2.2). Catalysed by glutamate---cysteine ligase: gshA (QDY63_02560).
2. gamma-L-Glutamyl-L-cysteine => Glutathione. ATP + gamma-L-Glutamyl-L-cysteine + Glycine <=> ADP + Orthophosphate + Glutathione (R00497, EC 6.3.2.3). Catalysed by glutathione synthase: gshB (QDY63_28100).

[Reaction sequence 17]
1. Uroporphyrinogen III => Precorrin 2. Reaction R03194 (cysG, cobA, QDY63_28960), as in step 6 of reaction sequence 5.
2. Precorrin 2 => Precorrin 3A. S-Adenosyl-L-methionine + Precorrin 2 <=> S-Adenosyl-L-homocysteine + Precorrin 3A + H+ (R03948, EC 2.1.1.130). Catalysed by precorrin-2/cobalt-factor-2 C20-methyltransferase: QDY63_04345.
3. Precorrin 3A => Precorrin 3B. Precorrin 3A + Oxygen + NADH + H+ <=> Precorrin 3B + NAD+ + H2O (R05217, EC 1.14.13.83). Catalysed by precorrin-3B synthase: cobG (QDY63_04335).
4. Precorrin 3B => Precorrin 4. S-Adenosyl-L-methionine + Precorrin 3B <=> S-Adenosyl-L-homocysteine + Precorrin 4 (R05180, EC 2.1.1.131). Catalysed by cobalt-precorrin 5A hydrolase / cobalt-factor III methyltransferase / precorrin-3B C17-methyltransferase: cobJ (QDY63_04350).
5. Precorrin 4 => Precorrin 5. S-Adenosyl-L-methionine + Precorrin 4 <=> S-Adenosyl-L-homocysteine + Precorrin 5 (R05181, EC 2.1.1.133). Catalysed by precorrin-4/cobalt-precorrin-4 C11-methyltransferase: cobM (QDY63_16510).
6. Precorrin 5 => Precorrin 6X. Precorrin 6X + Acetate + S-Adenosyl-L-homocysteine <=> Precorrin 5 + S-Adenosyl-L-methionine + H2O (R05219, EC 2.1.1.152). Catalysed by precorrin-6A synthase: cobF (QDY63_18845).
7. Precorrin 6X => Precorrin 6Y. Precorrin 6Y + NADP+ <=> Precorrin 6X + NADPH + H+ (R05150, EC 1.3.1.54). Catalysed by precorrin-6A/cobalt-precorrin-6A reductase: QDY63_04325.
8. Precorrin 6Y => Precorrin 8X. 2 S-Adenosyl-L-methionine + Precorrin 6Y <=> 2 S-Adenosyl-L-homocysteine + Precorrin 8X + CO2 (R05149, EC 2.1.1.132). Catalysed by precorrin-6B C5,15-methyltransferase / cobalt-precorrin-6B C5,C15-methyltransferase: QDY63_04330.
9. Precorrin 8X <=> Hydrogenobyrinate (R05177, EC 5.4.99.61). Catalysed by precorrin-8X/cobalt-precorrin-8 methylmutase: QDY63_04340.
10. Hydrogenobyrinate => Hydrogenobyrinate a,c diamide. Hydrogenobyrinate + 2 L-Glutamine + 2 ATP + 2 H2O <=> Hydrogenobyrinate a,c diamide + 2 Orthophosphate + 2 L-Glutamate + 2 ADP (R05224, EC 6.3.5.9). Catalysed by cobyrinic acid a,c-diamide synthase: QDY63_08795.
11. Hydrogenobyrinate a,c diamide => Cob(II)yrinate a,c diamide. Hydrogenobyrinate a,c diamide + Cobalt ion + ATP + H2O <=> Cob(II)yrinate a,c diamide + Orthophosphate + ADP + H+ (R05227, EC 6.6.1.2). Catalysed by cobaltochelatase CobN: cobN (QDY63_16485).

[Reaction sequence 18 (genes listed for only part of it)]
1. Uroporphyrinogen III => Precorrin 2. Reaction R03194 (cysG, cobA, QDY63_28960), as in step 6 of reaction sequence 5.
2. Precorrin 2 => Sirohydrochlorin. Reaction R03947 (cysG), as in step 7 of reaction sequence 5.
3. Sirohydrochlorin => Cobalt-sirohydrochlorin. Reaction R05807. No gene is listed for this step.
4. Cobalt-sirohydrochlorin => Cobalt-factor III. Cobalt-sirohydrochlorin + S-Adenosyl-L-methionine <=> Cobalt-factor III + S-Adenosyl-L-homocysteine (R05808, EC 2.1.1.151). Catalysed by precorrin-2/cobalt-factor-2 C20-methyltransferase: QDY63_04345.
5. Cobalt-factor III => Cobalt-precorrin 4. S-Adenosyl-L-methionine + Cobalt-factor III + Reduced acceptor <=> S-Adenosyl-L-homocysteine + Cobalt-precorrin 4 + Acceptor (R11580, EC 2.1.1.272). Catalysed by cobalt-precorrin 5A hydrolase / cobalt-factor III methyltransferase / precorrin-3B C17-methyltransferase: cobJ.
6. Cobalt-precorrin 4 => Cobalt-precorrin 5A. Cobalt-precorrin 4 + S-Adenosyl-L-methionine <=> Cobalt-precorrin 5A + S-Adenosyl-L-homocysteine (R05810, EC 2.1.1.271). Catalysed by precorrin-4/cobalt-precorrin-4 C11-methyltransferase: cobM.
7. Cobalt-precorrin 5A => Cobalt-precorrin 5B. Cobalt-precorrin 5A + H2O <=> Cobalt-precorrin 5B + Acetaldehyde (R07772, EC 3.7.1.12). Catalysed by cobalt-precorrin 5A hydrolase: QDY63_16505; cobalt-precorrin 5A hydrolase / cobalt-factor III methyltransferase / precorrin-3B C17-methyltransferase: cobJ.
8. Cobalt-precorrin 5B => Cobalt-precorrin 6. Reaction R07773. No gene is listed for this step.
9. Cobalt-precorrin 6 => Cobalt-dihydro-precorrin 6. Cobalt-precorrin 6 + NADH + H+ <=> Cobalt-dihydro-precorrin 6 + NAD+ (R05812, EC 1.3.1.106). Catalysed by precorrin-6A/cobalt-precorrin-6A reductase: QDY63_04325.
10. Cobalt-dihydro-precorrin 6 => Cobalt-precorrin 7. Cobalt-dihydro-precorrin 6 + S-Adenosyl-L-methionine <=> Cobalt-precorrin 7 + S-Adenosyl-L-homocysteine + CO2 (R07774, EC 2.1.1.196). Catalysed by precorrin-6B C5,15-methyltransferase / cobalt-precorrin-6B C5,C15-methyltransferase: QDY63_04330.
11. Cobalt-precorrin 7 => Cobalt-precorrin 8. Cobalt-precorrin 7 + S-Adenosyl-L-methionine <=> Cobalt-precorrin 8 + S-Adenosyl-L-homocysteine (R07775, EC 2.1.1.289). Catalysed by precorrin-6B C5,15-methyltransferase / cobalt-precorrin-6B C5,C15-methyltransferase: QDY63_04330.
12. Cobalt-precorrin 8 <=> Cobyrinate (R05814, EC 5.4.99.60). Catalysed by precorrin-8X/cobalt-precorrin-8 methylmutase: QDY63_04340.
13. Cobyrinate => Cob(II)yrinate a,c diamide. Cobyrinate + 2 L-Glutamine + 2 ATP + 2 H2O <=> Cob(II)yrinate a,c diamide + 2 L-Glutamate + 2 ADP + 2 Orthophosphate (R05815, EC 6.3.5.11). Catalysed by cobyrinic acid a,c-diamide synthase: QDY63_08795.

[Reaction sequence 19 (genes listed for only part of it)]
1. Malonyl-[acyl-carrier protein] => Malonyl-[acp] methyl ester. S-Adenosyl-L-methionine + Malonyl-[acyl-carrier protein] <=> S-Adenosyl-L-homocysteine + Malonyl-[acp] methyl ester (R09543, EC 2.1.1.197). Catalysed by malonyl-CoA O-methyltransferase: bioC (QDY63_27410).
2. Malonyl-[acp] methyl ester => 3-Ketoglutaryl-[acp] methyl ester. Malonyl-[acp] methyl ester + Malonyl-[acyl-carrier protein] <=> 3-Ketoglutaryl-[acp] methyl ester + CO2 + Acyl-carrier protein (R10115, EC 2.3.1.179, 2.3.1.41). Catalysed by 3-oxoacyl-[acyl-carrier-protein] synthase I: QDY63_03450, fabB (QDY63_09580); 3-oxoacyl-[acyl-carrier-protein] synthase II: QDY63_03435, fabF (QDY63_21545).
3. 3-Ketoglutaryl-[acp] methyl ester => 3-Hydroxyglutaryl-[acp] methyl ester. 3-Ketoglutaryl-[acp] methyl ester + NADPH + H+ <=> 3-Hydroxyglutaryl-[acp] methyl ester + NADP+ (R10116, EC 1.1.1.100). Catalysed by 3-oxoacyl-[acyl-carrier protein] reductase: fabG (QDY63_03440), QDY63_04595, QDY63_11560, QDY63_13445, QDY63_19145, QDY63_21260, fabG (QDY63_21555), QDY63_23185, QDY63_23865, QDY63_23870.
4. 3-Hydroxyglutaryl-[acp] methyl ester => Enoylglutaryl-[acp] methyl ester. 3-Hydroxyglutaryl-[acp] methyl ester <=> Enoylglutaryl-[acp] methyl ester + H2O (R10117, EC 4.2.1.59). Catalysed by 3-hydroxyacyl-[acyl-carrier-protein] dehydratase: fabZ (QDY63_07270).
5. Enoylglutaryl-[acp] methyl ester => Glutaryl-[acp] methyl ester. Reaction R10118. No gene is listed for this step.
6. Glutaryl-[acp] methyl ester => 3-Ketopimeloyl-[acp] methyl ester. Glutaryl-[acp] methyl ester + Malonyl-[acyl-carrier protein] <=> 3-Ketopimeloyl-[acp] methyl ester + CO2 + Acyl-carrier protein (R10119, EC 2.3.1.179, 2.3.1.41). Catalysed by 3-oxoacyl-[acyl-carrier-protein] synthase I: QDY63_03450, fabB; 3-oxoacyl-[acyl-carrier-protein] synthase II: QDY63_03435, fabF.
7. 3-Ketopimeloyl-[acp] methyl ester => 3-Hydroxypimeloyl-[acp] methyl ester. 3-Ketopimeloyl-[acp] methyl ester + NADPH + H+ <=> 3-Hydroxypimeloyl-[acp] methyl ester + NADP+ (R10120, EC 1.1.1.100). Catalysed by 3-oxoacyl-[acyl-carrier protein] reductase: fabG, QDY63_04595, QDY63_11560, QDY63_13445, QDY63_19145, QDY63_21260, QDY63_23185, QDY63_23865, QDY63_23870.
8. 3-Hydroxypimeloyl-[acp] methyl ester => Enoylpimeloyl-[acp] methyl ester. 3-Hydroxypimeloyl-[acp] methyl ester <=> Enoylpimeloyl-[acp] methyl ester + H2O (R10121, EC 4.2.1.59). Catalysed by 3-hydroxyacyl-[acyl-carrier-protein] dehydratase: fabZ.
9. Enoylpimeloyl-[acp] methyl ester => Pimeloyl-[acyl-carrier protein] methyl ester. Reaction R10122. No gene is listed for this step.
10. Pimeloyl-[acyl-carrier protein] methyl ester => Pimeloyl-[acyl-carrier protein]. Pimeloyl-[acyl-carrier protein] methyl ester + H2O <=> Pimeloyl-[acyl-carrier protein] + Methanol (R09725, EC 3.1.1.85). Catalysed by pimeloyl-[acyl-carrier protein] methyl ester esterase: QDY63_27415.

[Reaction sequence 20 (genes listed for only part of it)]
1. Sulfur-carrier protein => Adenylyl-[sulfur-carrier protein]. Reaction R07459. No gene is listed for this step.
2. Adenylyl-[sulfur-carrier protein] => Thiocarboxy-[sulfur-carrier protein]. [Enzyme]-S-sulfanylcysteine + Adenylyl-[sulfur-carrier protein] + Reduced acceptor <=> AMP + Thiocarboxy-[sulfur-carrier protein] + [Enzyme]-cysteine + Acceptor (R07461, EC 2.8.1.4). Catalysed by tRNA uracil 4-sulfurtransferase: thiI (QDY63_03040).
3. New starting compound: Glycine => Iminoglycine. Glycine + Oxygen <=> Iminoglycine + Hydrogen peroxide (R07463, EC 1.4.3.19). Catalysed by glycine oxidase: thiO (QDY63_25315).
4. 1-Deoxy-D-xylulose 5-phosphate + Iminoglycine + Thiocarboxy-[sulfur-carrier protein] => 2-[(2R,5Z)-2-Carboxy-4-methylthiazol-5(2H)-ylidene]ethyl phosphate. 1-Deoxy-D-xylulose 5-phosphate + Iminoglycine + Thiocarboxy-[sulfur-carrier protein] <=> 2-[(2R,5Z)-2-Carboxy-4-methylthiazol-5(2H)-ylidene]ethyl phosphate + Sulfur-carrier protein + 2 H2O (R10247, EC 2.8.1.10). Catalysed by thiazole synthase: QDY63_28200.
5. 2-[(2R,5Z)-2-Carboxy-4-methylthiazol-5(2H)-ylidene]ethyl phosphate => 2-(2-Carboxy-4-methylthiazol-5-yl)ethyl phosphate. Reaction R09977. No gene is listed for this step.
6. New starting compound: Aminoimidazole ribotide => 4-Amino-2-methyl-5-(phosphooxymethyl)pyrimidine. Aminoimidazole ribotide + S-Adenosyl-L-methionine <=> 4-Amino-2-methyl-5-(phosphooxymethyl)pyrimidine + 5'-Deoxyadenosine + L-Methionine + Formate + CO (R03472, EC 4.1.99.17). Catalysed by phosphomethylpyrimidine synthase: thiC (QDY63_03765).
7. 4-Amino-2-methyl-5-(phosphooxymethyl)pyrimidine => 4-Amino-5-hydroxymethyl-2-methylpyrimidine diphosphate. ATP + 4-Amino-2-methyl-5-(phosphooxymethyl)pyrimidine <=> ADP + 4-Amino-5-hydroxymethyl-2-methylpyrimidine diphosphate (R04509, EC 2.7.4.7). Catalysed by hydroxymethylpyrimidine/phosphomethylpyrimidine kinase: QDY63_25790.
8. 4-Amino-5-hydroxymethyl-2-methylpyrimidine diphosphate + 2-(2-Carboxy-4-methylthiazol-5-yl)ethyl phosphate => Thiamin monophosphate. 4-Amino-5-hydroxymethyl-2-methylpyrimidine diphosphate + 2-(2-Carboxy-4-methylthiazol-5-yl)ethyl phosphate <=> Thiamin monophosphate + Diphosphate + CO2 (R10712, EC 2.5.1.3). Catalysed by thiamine-phosphate pyrophosphorylase: thiE (QDY63_25795).
9. Thiamin monophosphate => Thiamin diphosphate. ATP + Thiamin monophosphate <=> ADP + Thiamin diphosphate (R00617, EC 2.7.4.16). Catalysed by thiamine-monophosphate kinase: thiL (QDY63_26195).

[Reaction sequence 21]
1. L-Glutamine => Carbamoyl phosphate. 2 ATP + L-Glutamine + HCO3- + H2O <=> 2 ADP + Orthophosphate + L-Glutamate + Carbamoyl phosphate (R00575, EC 6.3.5.5). Catalysed by carbamoyl-phosphate synthase large subunit: carB (QDY63_05145); carbamoyl-phosphate synthase small subunit: carA (QDY63_05140).
2. Carbamoyl phosphate => N-Carbamoyl-L-aspartate. Carbamoyl phosphate + L-Aspartate <=> Orthophosphate + N-Carbamoyl-L-aspartate (R01397, EC 2.1.3.2). Catalysed by aspartate carbamoyltransferase catalytic subunit: QDY63_28125.
3. N-Carbamoyl-L-aspartate => (S)-Dihydroorotate. (S)-Dihydroorotate + H2O <=> N-Carbamoyl-L-aspartate (R01993, EC 3.5.2.3). Catalysed by dihydroorotase: QDY63_00765, pyrC (QDY63_23495), QDY63_28130.
4. (S)-Dihydroorotate => Orotate. (S)-Dihydroorotate + Quinone <=> Orotate + Hydroquinone (R01868, EC 1.3.5.2). Catalysed by dihydroorotate dehydrogenase: QDY63_21030.
5. Orotate + 5-Phospho-alpha-D-ribose 1-diphosphate => Orotidine 5'-phosphate. Orotidine 5'-phosphate + Diphosphate <=> Orotate + 5-Phospho-alpha-D-ribose 1-diphosphate (R01870, EC 2.4.2.10). Catalysed by orotate phosphoribosyltransferase: pyrE (QDY63_00135).
6. Orotidine 5'-phosphate => UMP. Orotidine 5'-phosphate <=> UMP + CO2 (R00965, EC 4.1.1.23). Catalysed by orotidine-5'-phosphate decarboxylase: pyrF (QDY63_09650).

[Reaction sequence 22 (genes listed for only part of it)]
1. L-Tryptophan => L-Formylkynurenine. L-Tryptophan + Oxygen <=> L-Formylkynurenine (R00678, EC 1.13.11.11). Catalysed by tryptophan 2,3-dioxygenase: kynA (QDY63_04795).
2. L-Formylkynurenine => L-Kynurenine. L-Formylkynurenine + H2O <=> Formate + L-Kynurenine (R01959, EC 3.5.1.9). Catalysed by arylformamidase: kynB (QDY63_04790).
3. L-Kynurenine => 3-Hydroxy-L-kynurenine. Reaction R01960. No gene is listed for this step.
4. 3-Hydroxy-L-kynurenine => 3-Hydroxyanthranilate. 3-Hydroxy-L-kynurenine + H2O <=> 3-Hydroxyanthranilate + L-Alanine (R02668, EC 3.7.1.3). Catalysed by kynureninase: kynU (QDY63_04850).
5. 3-Hydroxyanthranilate => 2-Amino-3-carboxymuconate semialdehyde. Reaction R02665. No gene is listed for this step.
6. 2-Amino-3-carboxymuconate semialdehyde => Quinolinate. Quinolinate + H2O <=> 2-Amino-3-carboxymuconate semialdehyde (R04293). Non-enzymatic.
7. Quinolinate => Nicotinate D-ribonucleotide. Reaction R03348 (nadC), as in step 3 of reaction sequence 10.
8. Nicotinate D-ribonucleotide => Deamino-NAD+. Reaction R03005 (nadD), as in step 4 of reaction sequence 10.
9. Deamino-NAD+ => NAD+. Reaction R00189 (nadE), as in step 5 of reaction sequence 10.

[Reaction sequence 23 (genes listed for only part of it)]
1. L-Valine <=> 3-Methyl-2-oxobutanoic acid. L-Valine + 2-Oxoglutarate <=> 3-Methyl-2-oxobutanoic acid + L-Glutamate (R01214, EC 2.6.1.42). Catalysed by branched-chain amino acid aminotransferase: QDY63_12580.
2. 3-Methyl-2-oxobutanoic acid => 2-Dehydropantoate. 5,10-Methylenetetrahydrofolate + 3-Methyl-2-oxobutanoic acid + H2O <=> Tetrahydrofolate + 2-Dehydropantoate (R01226, EC 2.1.2.11). Catalysed by 3-methyl-2-oxobutanoate hydroxymethyltransferase: panB (QDY63_05275).
3. 2-Dehydropantoate => (R)-Pantoate. (R)-Pantoate + NADP+ <=> 2-Dehydropantoate + NADPH + H+ (R02472, EC 1.1.1.169). Catalysed by 2-dehydropantoate 2-reductase: QDY63_19685, QDY63_22735.
4. New starting compound: L-Aspartate => beta-Alanine. Reaction R00489. No gene is listed for this step.
5. (R)-Pantoate + beta-Alanine => Pantothenate. ATP + (R)-Pantoate + beta-Alanine <=> AMP + Diphosphate + Pantothenate (R02473, EC 6.3.2.1). Catalysed by pantoate--beta-alanine ligase: panC (QDY63_05270).

[Reaction sequence 24 (genes listed for only part of it)]
1. Tetrahydrofolate => 5,10-Methylenetetrahydrofolate. 5,10-Methylenetetrahydrofolate + Glycine + H2O <=> Tetrahydrofolate + L-Serine (R00945, EC 2.1.2.1). Catalysed by glycine hydroxymethyltransferase: glyA (QDY63_25480), QDY63_27585.
2. 5,10-Methylenetetrahydrofolate <=> 5,10-Methenyltetrahydrofolate. 5,10-Methylenetetrahydrofolate + NADP+ <=> 5,10-Methenyltetrahydrofolate + NADPH (R01220, EC 1.5.1.5). Catalysed by methylenetetrahydrofolate dehydrogenase (NADP+) / methenyltetrahydrofolate cyclohydrolase: folD (QDY63_12030).
3. 5,10-Methenyltetrahydrofolate <=> 10-Formyltetrahydrofolate. 5,10-Methenyltetrahydrofolate + H2O <=> 10-Formyltetrahydrofolate + H+ (R01655, EC 3.5.4.9). Catalysed by methylenetetrahydrofolate dehydrogenase (NADP+) / methenyltetrahydrofolate cyclohydrolase: folD.
4. 10-Formyltetrahydrofolate => Tetrahydrofolate. Reaction R00943. No gene is listed for this step.

[Further reactions]
1,4-Dihydroxy-2-naphthoyl-CoA => 1,4-Dihydroxy-2-naphthoate. 1,4-Dihydroxy-2-naphthoyl-CoA + H2O <=> 1,4-Dihydroxy-2-naphthoate + CoA (R07262, EC 3.1.2.28). Catalysed by 1,4-dihydroxy-2-naphthoyl-CoA hydrolase: QDY63_09625.
Demethylmenaquinol => Menaquinol. Demethylmenaquinol + S-Adenosyl-L-methionine <=> Menaquinol + S-Adenosyl-L-homocysteine (R09736, EC 2.1.1.163). Catalysed by demethylmenaquinone methyltransferase / 2-methoxy-6-polyprenyl-1,4-benzoquinol methylase: ubiE.
Coproporphyrin III => Fe-coproporphyrin III. Fe-coproporphyrin III + 2 H+ <=> Coproporphyrin III + Fe2+ (R11329, EC 4.99.1.9). Catalysed by protoporphyrin/coproporphyrin ferrochelatase: hemH.
D-Glucose 1-phosphate => UDP-glucose. UTP + D-Glucose 1-phosphate <=> Diphosphate + UDP-glucose (R00289, EC 2.7.7.9). Catalysed by UTP--glucose-1-phosphate uridylyltransferase: galU (QDY63_14560).
UDP-glucose => UDP-glucuronate. UDP-glucose + H2O + 2 NAD+ <=> UDP-glucuronate + 2 NADH + 2 H+ (R00286, EC 1.1.1.22). Catalysed by UDPglucose 6-dehydrogenase: QDY63_16055.
L-Gulonate => L-Gulono-1,4-lactone. L-Gulono-1,4-lactone + H2O <=> L-Gulonate (R02933, EC 3.1.1.17). Catalysed by gluconolactonase: QDY63_21300.
3-Aminopropanal => beta-Alanine. 3-Aminopropanal + NAD+ + H2O <=> beta-Alanine + NADH + H+ (R00904, EC 1.2.1.3). Catalysed by aldehyde dehydrogenase (NAD+): QDY63_15590, QDY63_19140.
8-Amino-7-(carboxyamino)nonanoate => Dethiobiotin. 8-Amino-7-(carboxyamino)nonanoate + ATP <=> Dethiobiotin + ADP + Orthophosphate (R12934, EC 6.3.3.3). Catalysed by dethiobiotin synthetase: bioD.
Siroheme => 12,18-Didecarboxysiroheme. Siroheme <=> 12,18-Didecarboxysiroheme + 2 CO2 (R12000, EC 4.1.1.111). Catalysed by siroheme decarboxylase: QDY63_16945, QDY63_16950, QDY63_16955, QDY63_16960.
Chorismate => 4-Amino-4-deoxychorismate. Chorismate + L-Glutamine <=> 4-Amino-4-deoxychorismate + L-Glutamate (R01716, EC 2.6.1.85). Catalysed by para-aminobenzoate synthetase component I: pabB (QDY63_21215).
4-Amino-4-deoxychorismate => 4-Aminobenzoate. 4-Amino-4-deoxychorismate <=> 4-Aminobenzoate + Pyruvate (R05553, EC 4.1.3.38). Catalysed by 4-amino-4-deoxychorismate lyase: pabC (QDY63_21540).
Phylloquinone => Phylloquinol. Phylloquinone + NADH + H+ <=> Phylloquinol + NAD+ (R03816, EC 1.6.5.2). Catalysed by NAD(P)H dehydrogenase (quinone): wrbA (QDY63_21700).
Heme => Heme O. Heme + H2O + trans,trans-Farnesyl diphosphate <=> Heme O + Diphosphate (R07411, EC 2.5.1.141). Catalysed by heme o synthase: cyoE (QDY63_01690), cyoE (QDY63_06240).
Heme O => Heme A. Heme O + H2O + 2 Acceptor <=> Heme A + 2 Reduced acceptor (R07412, EC 1.17.99.9). Catalysed by heme a synthase: QDY63_01685.
GTP => 7,8-Dihydroneopterin 3'-triphosphate. GTP + H2O <=> 7,8-Dihydroneopterin 3'-triphosphate + Formate (R00424, EC 3.5.4.16). Catalysed by GTP cyclohydrolase IA: folE; GTP cyclohydrolase IB: folE2.
7,8-Dihydroneopterin 3'-triphosphate => 6-Pyruvoyltetrahydropterin. 7,8-Dihydroneopterin 3'-triphosphate <=> 6-Pyruvoyltetrahydropterin + Triphosphate (R04286, EC 4.2.3.12). Catalysed by 6-pyruvoyltetrahydropterin/6-carboxytetrahydropterin synthase: queD (QDY63_18680).
4-Methyl-5-(2-phosphooxyethyl)thiazole + 4-Amino-5-hydroxymethyl-2-methylpyrimidine diphosphate => Thiamin monophosphate. 4-Amino-5-hydroxymethyl-2-methylpyrimidine diphosphate + 4-Methyl-5-(2-phosphooxyethyl)thiazole <=> Diphosphate + Thiamin monophosphate (R03223, EC 2.5.1.3). Catalysed by thiamine-phosphate pyrophosphorylase: thiE.
Menaquinone => Menaquinol. Menaquinone + H+ + NADH <=> Menaquinol + NAD+ (R02964, EC 1.6.5.2). Catalysed by NAD(P)H dehydrogenase (quinone): wrbA.
NAD+ => NADP+. ATP + NAD+ <=> ADP + NADP+ (R00104, EC 2.7.1.23). Catalysed by NAD+ kinase: QDY63_16465.
Dihydrofolate <=> Folate. Dihydrofolate + NAD+ <=> Folate + NADH + H+ (R02235, EC 1.5.1.3). Catalysed by dihydrofolate reductase: QDY63_28335.
Folate => Tetrahydrofolate. Tetrahydrofolate + 2 NAD+ <=> Folate + 2 NADH + 2 H+ (R00937, EC 1.5.1.3). Catalysed by dihydrofolate reductase: QDY63_28335.
Tetrahydrofolate <=> THF-L-glutamate. ATP + Tetrahydrofolate + L-Glutamate <=> ADP + Orthophosphate + THF-L-glutamate (R00942, EC 6.3.2.17). Catalysed by dihydrofolate synthase / folylpolyglutamate synthase: folC.
Folate => Tetrahydrofolate. Tetrahydrofolate + 2 NADP+ <=> Folate + 2 NADPH + 2 H+ (R00940, EC 1.5.1.3). Catalysed by dihydrofolate reductase: QDY63_28335.
Dihydrofolate <=> Folate. Dihydrofolate + NADP+ <=> Folate + NADPH + H+ (R02236, EC 1.5.1.3). Catalysed by dihydrofolate reductase: QDY63_28335.
4-Amino-5-hydroxymethyl-2-methylpyrimidine => 4-Amino-2-methyl-5-(phosphooxymethyl)pyrimidine. ATP + 4-Amino-5-hydroxymethyl-2-methylpyrimidine <=> ADP + 4-Amino-2-methyl-5-(phosphooxymethyl)pyrimidine (R03471, EC 2.7.1.49). Catalysed by hydroxymethylpyrimidine/phosphomethylpyrimidine kinase: QDY63_25790.
Enzyme N6-(dihydrolipoyl)lysine <=> Enzyme N6-(lipoyl)lysine. Enzyme N6-(dihydrolipoyl)lysine + NAD+ <=> Enzyme N6-(lipoyl)lysine + NADH + H+ (R07618, EC 1.8.1.4). Catalysed by dihydrolipoyl dehydrogenase: lpdA (QDY63_09500), lpdA (QDY63_12585).
Pyridoxal <=> Pyridoxal phosphate. ATP + Pyridoxal <=> ADP + Pyridoxal phosphate (R00174, EC 2.7.1.35). Catalysed by pyridoxine kinase: pdxY (QDY63_00695).
L-Methionine => S-Adenosyl-L-methionine. Orthophosphate + Diphosphate + S-Adenosyl-L-methionine <=> ATP + L-Methionine + H2O (R00177, EC 2.5.1.6). Catalysed by S-adenosylmethionine synthetase: metK (QDY63_27885).
Nicotinate => Nicotinate D-ribonucleotide. Nicotinate D-ribonucleotide + Diphosphate + ADP + Orthophosphate <=> Nicotinate + 5-Phospho-alpha-D-ribose 1-diphosphate + ATP + H2O + H+ (R01724, EC 6.3.4.21). Catalysed by nicotinate phosphoribosyltransferase: pncB (QDY63_04085).
Cob(I)alamin => Cobamide coenzyme. ATP + Cob(I)alamin <=> Triphosphate + Cobamide coenzyme (R01492, EC 2.5.1.17). Catalysed by cob(I)alamin adenosyltransferase: QDY63_22745; cob(I)alamin adenosyltransferase: cobO.
Pyridoxine <=> Pyridoxine phosphate. ATP + Pyridoxine <=> ADP + Pyridoxine phosphate (R01909, EC 2.7.1.35). Catalysed by pyridoxine kinase: pdxY.
3-(4-Hydroxyphenyl)pyruvate => Homogentisate. 3-(4-Hydroxyphenyl)pyruvate + Oxygen <=> Homogentisate + CO2 (R02521, EC 1.13.11.27). Catalysed by 4-hydroxyphenylpyruvate dioxygenase: hppD (QDY63_14960).
L-Cysteine => [Enzyme]-S-sulfanylcysteine. [Enzyme]-cysteine + L-Cysteine <=> [Enzyme]-S-sulfanylcysteine + L-Alanine (R07460, EC 2.8.1.7). Catalysed by cysteine desulfurase: QDY63_06575, QDY63_19230.
Reduced FMN => Dimethylbenzimidazole. Reduced FMN + Oxygen <=> Dimethylbenzimidazole + D-Erythrose 4-phosphate + H2O (R09083, EC 1.13.11.79). Catalysed by 5,6-dimethylbenzimidazole synthase: bluB (QDY63_08800).
7,8-Dihydrobiopterin => Tetrahydrobiopterin. Tetrahydrobiopterin + NADP+ <=> 7,8-Dihydrobiopterin + NADPH + H+ (R11765, EC 1.5.1.3). Catalysed by dihydrofolate reductase: QDY63_28335.
THF-polyglutamate <=> THF-polyglutamate. ATP + THF-polyglutamate(n) + L-Glutamate <=> ADP + Orthophosphate + THF-polyglutamate(n+1) (R04241, EC 6.3.2.17). Catalysed by dihydrofolate synthase / folylpolyglutamate synthase: folC.

[Other genes on the map]
QDY63_14260: SCP2 sterol-binding domain-containing protein [K24843]

This pathway is Biosynthesis of cofactors - Pseudomonas brenneri.
KEGG pathway pbre01240

[Modules complete in this genome]
Riboflavin biosynthesis, plants and bacteria, GTP => riboflavin/FMN/FAD (M00125)
Tetrahydrofolate biosynthesis, GTP => THF (M00126)
Adenine ribonucleotide biosynthesis, IMP => ADP,ATP (M00049)
Pyrimidine ribonucleotide biosynthesis, UMP => UDP/UTP,CDP/CTP (M00052)
NAD biosynthesis, aspartate => quinolinate => NAD (M00115)
Ubiquinone biosynthesis, prokaryotes, chorismate (+ polyprenyl-PP) => ubiquinol (M00117)
Glutathione biosynthesis, glutamate => glutathione (M00118)
Coenzyme A biosynthesis, pantothenate => CoA (M00120)
Heme biosynthesis, plants and bacteria, glutamate => heme (M00121)
Cobalamin biosynthesis, cobyrinate a,c-diamide => cobalamin (M00122)
Biotin biosynthesis, pimeloyl-ACP/CoA => biotin (M00123)
Pyridoxal phosphate biosynthesis, erythrose-4P => pyridoxal-P (M00124)
Siroheme biosynthesis, glutamyl-tRNA => siroheme (M00846)
Lipoic acid biosynthesis, plants and bacteria, octanoyl-ACP => dihydrolipoyl-E2/H (M00881)
Molybdenum cofactor biosynthesis, GTP => molybdenum cofactor (M00880)
Ubiquinone biosynthesis, O2-independent, prokaryotes, chorismate (+ polyprenyl-PP) => ubiquinol (M00989)
